EMBL GEMs Staphylococcus arlettae CVD059: Tyrosine metabolism
Organism: Staphylococcus arlettae CVD059
3 reactions and 2 genes.
The model file names no subsystems; reactions are grouped by the subsystem or pathway that their identifiers have in BiGG, VMH, KEGG or MetaCyc, so a group may be only a fragment of its pathway.

- H2O + NAD+ + 2-Hydroxy-5-carboxymethylmuconate-Semialdehyde -> 2 H+ + NADH + 5-Carboxymethyl-2-hydroxymuconate in the cytosol. 4 carboxy 2 hydroxymuconate 6 semialdehyde dehydrogenase (EC 1.2.1.60), no gene assigned.
- 2-Hydroxyhepta-2-4-dienedioate <-> 2-Oxohept-3-ene-1,7-dioate in the cytosol. 2-hydroxyhepta-2,4-diene-1,7-dioate isomerase, encoded by WP_002509333.1.
- H2O + 2-Oxohept-3-ene-1,7-dioate -> 2,4-Dihydroxyhept-2-enedioate in the cytosol. 2-oxo-hept-3-ene-1,7-dioate hydratase (EC 4.2.1.-), encoded by WP_002509588.1.